Lactobacillus delbrueckii subsp. bulgaricus strain LBB.B5 (Tjmoutinho/Lactobacillus): Glyoxylate and dicarboxylate metabolism
Organism: Lactobacillus delbrueckii subsp. bulgaricus
4 reactions and 3 genes.
The model file names no subsystems; reactions are grouped by the subsystem or pathway that their identifiers have in BiGG, VMH, KEGG or MetaCyc, so a group may be only a fragment of its pathway.

reaction | equation | compartment | EC | gene rule | PMID
rxn00908_c: glycine synthase | NAD + Glycine + Tetrahydrofolate <=> NADH + CO2 + NH3 + 5-10-Methylenetetrahydrofolate | cytosol | 1.4.4.2, 1.8.1.4, 2.1.2.10 | 1585_._21_._peg_._1709 | -
rxn00980_c: 2-Phosphoglycolate phosphohydrolase | H2O + 2-Phosphoglycolate => Phosphate + Glycolate | cytosol | 3.1.3.18 | 1585_._21_._peg_._1590 | -
rxn00324_c: Glycolate:NADP+ oxidoreductase | NADP + Glycolate <=> NADPH + Glyoxalate + H+ | cytosol | 1.1.1.26, 1.1.1.79 | 1585_._21_._peg_._771 and 1585_._21_._peg_._771 | -
rxn00512_c: Glycolate:NAD+ oxidoreductase | NAD + Glycolate <=> NADH + Glyoxalate + H+ | cytosol | 1.1.1.26, 1.1.1.29, 1.1.99.14 | (1585_._21_._peg_._771 and 1585_._21_._peg_._771) or 1585_._21_._peg_._771 | -